One subsystem of AGORA2 Bacillus cereus HuB5 5, a genome-scale metabolic model of Bacillus cereus HuB5 5, version 2.01: 16 reactions and 35 genes.

- 5-amino-1-(5-phospho-D-ribosyl)imidazole-4-carboxylate + proton => 5-amino-1-(5-phospho-D-ribosyl)imidazole + Carbon dioxide in the cytosol. 5aizc decarboxylase (EC 4.1.1.21), encoded by (IGO_RS01055 and IGO_RS01060) or IGO_RS01060 or IGO_RS01055. MetaNetX MNXR81638.
- 5-Hydroxyisourate + Water <=> 5-Hydroxy-2-oxo-4-ureido-2,5-dihydro-1H-imidazole-5-carboxylate + proton in the cytosol. 5-Hydroxyisourate amidohydrolase, encoded by WP_000139941.1 or WP_001108361.1 or IGO_RS18175.
- Adenosine + Water => Adenine + D-ribose in the cytosol. adenosine hydrolase (EC 3.2.2.8), encoded by IGO_RS12260 or IGO_RS26640 or IGO_RS10895 or WP_001223668.1 or WP_001125059.1 or IGO_RS13275 or IGO_RS24180 or IGO_RS26430 or IGO_RS16290. MetaNetX MNXR68287.
- 2-deoxyadenosine + hydrogenphosphate <=> 2-Deoxy-D-ribose 1-phosphate + Adenine in the cytosol. Purine-Nucleoside Phosphorylase (Deoxyadenosine) (EC 2.4.2.1), encoded by (IGO_RS06595 or IGO_RS23355 or IGO_RS19205) or (WP_000110704.1 or WP_001078444.1). Rhea 27745; KEGG R02557; MetaNetX MNXR103344.
- Deoxyguanosine + hydrogenphosphate <=> 2-Deoxy-D-ribose 1-phosphate + Guanine in the cytosol. Purine-Nucleoside Phosphorylase (Deoxyguanosine) (EC 2.4.2.1, 2.4.2.4), encoded by (IGO_RS06595 or IGO_RS23355 or IGO_RS19205) or (WP_001078444.1 or WP_000110704.1). Rhea 27741; KEGG R01969; MetaNetX MNXR103346.
- Deoxyinosine + hydrogenphosphate <=> 2-Deoxy-D-ribose 1-phosphate + Hypoxanthine in the cytosol. Purine-Nucleoside Phosphorylase (Deoxyinosine) (EC 2.4.2.1, 2.4.2.4), encoded by (IGO_RS19205 or IGO_RS23355 or IGO_RS06595) or (WP_000110704.1 or WP_001078444.1). Rhea 27753; KEGG R02748; MetaNetX MNXR103348.
- Inosine + hydrogenphosphate <=> Hypoxanthine + alpha-D-Ribose 1-phosphate in the cytosol. Purine-Nucleoside Phosphorylase (Inosine) (EC 2.4.2.1, 2.4.2.15), encoded by (IGO_RS23355 or IGO_RS19205 or IGO_RS06595) or (WP_001078444.1 or WP_000110704.1) or WP_001092204.1. Rhea 27649; KEGG R01863; MetaNetX MNXR103347.
- Nebularine + hydrogenphosphate <=> Purine + alpha-D-Ribose 1-phosphate in the cytosol. Purine nucleoside:orthophosphate ribosyltransferase, encoded by WP_000110704.1 or WP_001078444.1.
- Guanosine + hydrogenphosphate <=> Guanine + alpha-D-Ribose 1-phosphate in the cytosol. Purine-Nucleoside Phosphorylase (Guanosine) (EC 2.4.2.1, 2.4.2.15), encoded by (IGO_RS23355 or IGO_RS19205 or IGO_RS06595) or (WP_001078444.1 or WP_000110704.1) or WP_001092204.1. Rhea 13236; KEGG R02147; MetaNetX MNXR103345.
- hydrogenphosphate + Urate-3-ribonucleoside <=> alpha-D-Ribose 1-phosphate + Urate in the cytosol. Urate-3-ribonucleoside:orthophosphate D-ribosyltransferase, encoded by IGO_RS08300 or WP_001243091.1 or IGO_RS19200 or WP_002093789.1.
- allantoate + Water <=> (-)-Ureidoglycolate + Urea in the cytosol. Allantoate amidinohydrolase (EC 3.5.3.4), encoded by WP_000399846.1. MetaNetX MNXR665.
- Water + Ureidoglycine <=> Ammonium + (-)-Ureidoglycolate in the cytosol. Ureidoglycine aminohydrolase (EC 3.5.3.26), encoded by WP_001244196.1 or WP_000758193.1 or WP_001169635.1. MetaNetX MNXR84385.
- Water + IMP => Inosine + hydrogenphosphate in the cytosol. 5-Nucleotidase (IMP) (EC 3.1.3.5, 3.1.3.99), encoded by IGO_RS14370 or IGO_RS19275. Rhea 27721; KEGG R01126; MetaNetX MNXR102030.
- 5-Ureido-4-imidazole carboxylate + Water + 2 proton <=> 4-Amino-5-imidazolecarboxylic acid + Carbon dioxide + Ammonium in the cytosol. 5-Ureido-4-imidazole carboxylate hydrolase, encoded by WP_000758193.1 or WP_001244196.1 or WP_001169635.1.
- 5-Phospho-alpha-D-ribose 1-diphosphate + Xanthine => Diphosphate + Xanthosine 5-phosphate in the cytosol. xanthine phosphoribosyltransferase (EC 2.4.2.22, 2.4.2.8), encoded by (IGO_RS22780 or IGO_RS26270) or (IGO_RS07105 or WP_000866497.1). KEGG R02142; MetaNetX MNXR105243.
- Water + O2 + Xanthine => Hydrogen peroxide + Urate in the cytosol. Xanthine:Oxygen Oxidoreductase (EC 1.17.3.2), encoded by WP_000941742.1. MetaNetX MNXR5352.

Subsystem: Purine catabolism